Pathway: Exopolysaccharide biosynthesis - Erysipelothrix rhusiopathiae SY1027
KEGG pathway ers00543
Organism: Erysipelothrix rhusiopathiae SY1027 (Prokaryotes > Bacteria > other Bacillota > Erysipelothrix)
Genes are placed on KEGG's reference pathway by orthology. The organism may not use every step.
Only part of this genome's gene assignments is listed here.
Class: Metabolism > Glycan biosynthesis and metabolism

Genes
  K210_00050: serine O-acetyltransferase [K00640; EC 2.3.1.30]
  K210_08230: hypothetical protein [K19294]
  K210_09240: alginate O-acetyltransferase [K19294]
